Pathway: Nitrogen cycle - Staphylococcus xylosus C2a
KEGG pathway sxo01310
Organism: Staphylococcus xylosus C2a (Prokaryotes > Bacteria > Bacilli > Staphylococcus)
The steps and any description are KEGG's general ones. This genome's genes are matched to them by orthology.
Class: Pathway map

[Dissimilatory nitrate reduction, nitrate => ammonia (module M00530, partly present)]
1) Nitrate => Nitrite. Nitrite + Acceptor + H2O <=> Nitrate + Reduced acceptor (R00798, EC 1.7.99.-). Catalysed by nitrate reductase / nitrite oxidoreductase, alpha subunit: narG (SXYL_00539); nitrate reductase / nitrite oxidoreductase, beta subunit: narH (SXYL_00540); nitrate reductase gamma subunit: narI (SXYL_00542). Alternatively: Nitrate + Hydroquinone <=> Nitrite + Quinone + H2O (R09497, EC 1.7.5.1). Catalysed by nitrate reductase / nitrite oxidoreductase, alpha subunit: narG; nitrate reductase / nitrite oxidoreductase, beta subunit: narH; nitrate reductase gamma subunit: narI.
2) Nitrite => Ammonia. Ammonia + 3 NAD+ + 2 H2O <=> Nitrite + 3 NADH + 3 H+ (R00787, EC 1.7.1.4). Catalysed by nitrite reductase [NAD(P)H] small subunit: nirD (SXYL_00535); nitrite reductase [NAD(P)H] large subunit: nirB (SXYL_00534).
